Pathway: Nitrogen metabolism - Synechocystis sp. PCC 6803 PCC-N
KEGG pathway sys00910
Organism: Synechocystis sp. PCC 6803 PCC-N (Prokaryotes > Bacteria > Cyanobacteriota > Synechocystis)
Projected from a reference pathway through KEGG orthologs, so not all of it need apply to this organism.
Class: Metabolism > Energy metabolism

The biological process of the nitrogen cycle is a complex interplay among different microorganisms catalyzing different reactions, where nitrogen is found in various oxidation states ranging from +5 in nitrate to -3 in ammonia. The core nitrogen cycle involves four reduction pathways and two oxidation pathways. Nitrogen fixation is the process of reducing atmospheric molecular nitrogen to ammonia, a biologically useful reduced form incorporated into amino acids and other vital compounds. The ability of fixing atmospheric nitrogen by the nitrogenase enzyme complex is present in restricted prokaryotes (diazotrophs). The other reduction pathways are assimilatory nitrate reduction and dissimilatory nitrate reduction both for conversion to ammonia, and denitrification. Denitrification is a respiration in which nitrate or nitrite is reduced as a terminal electron acceptor under low oxygen or anoxic conditions, producing gaseous nitrogen compounds (N2, NO and N2O) to the atmosphere. The two oxidation pathways are nitrification and anaerobic ammonium oxidation (anammox). Nitrification is the oxidation of ammonia (NH3) with oxygen into nitrite followed by the oxidation of nitrite into nitrate. The first step is performed by ammonia-oxidizing microorganisms (e.g., Nitrosomonas and Nitrosococcus) and the second step by nitrite-oxidizing microorganisms (e.g., Nitrobacter). Anammox is a biochemical process of oxidizing ammonium (NH4+) into dinitrogen gas (N2) using nitrite as an electron acceptor. It occurs in the anammoxosome, a membrane bound compartment inside the cytoplasm, of anammox bacteria (e.g., Planctomycetes).

## Assimilatory nitrate reduction, nitrate => ammonia (module M00531, complete in this genome)
1. Nitrate => Nitrite. Nitrite + H2O + 2 Oxidized ferredoxin <=> Nitrate + 2 Reduced ferredoxin (R00791, EC 1.7.7.2). Catalysed by ferredoxin-nitrate reductase: narB (SYNPCCN_0913).
2. Nitrite => Ammonia. Ammonia + 2 H2O + 6 Oxidized ferredoxin <=> Nitrite + 6 Reduced ferredoxin + 6 H+ (R00790, EC 1.7.7.1). Catalysed by ferredoxin-nitrite reductase: nirA (SYNPCCN_2483).

## Further reactions
* Nitric oxide => Nitrous oxide. 2 Nitric oxide + 2 Ferrocytochrome c + 2 H+ <=> Nitrous oxide + 2 Ferricytochrome c + H2O (R00294, EC 1.7.2.5). Catalysed by nitric oxide reductase subunit B: norB (SYNPCCN_3087).
* Carbamoyl phosphate => Carbamate. ATP + Carbamate <=> ADP + Carbamoyl phosphate (R01395, EC 2.7.2.2). Catalysed by carbamate kinase: arcC (SYNPCCN_3145).
* Ammonia => L-Glutamine. ATP + L-Glutamate + Ammonia <=> ADP + Orthophosphate + L-Glutamine (R00253, EC 6.3.1.2). Catalysed by glutamine synthetase: glnN (SYNPCCN_1937), glnA (SYNPCCN_0479).
* L-Glutamine => L-Glutamate. 2 L-Glutamate + 2 Oxidized ferredoxin <=> L-Glutamine + 2-Oxoglutarate + 2 Reduced ferredoxin + 2 H+ (R00021, EC 1.4.7.1). Catalysed by glutamate synthase (ferredoxin): gltB (SYNPCCN_0442), gltB (SYNPCCN_2987).
* L-Glutamate <=> Ammonia. L-Glutamate + NADP+ + H2O <=> 2-Oxoglutarate + Ammonia + NADPH + H+ (R00248, EC 1.4.1.13, 1.4.1.4). Catalysed by glutamate dehydrogenase (NADP+): gdhA (SYNPCCN_2791); glutamate synthase (NADPH) small chain: gltD (SYNPCCN_0201).
* L-Glutamine => L-Glutamate. 2 L-Glutamate + NADP+ <=> L-Glutamine + 2-Oxoglutarate + NADPH + H+ (R00114, EC 1.4.1.13). Catalysed by glutamate synthase (NADPH) small chain: gltD.
* CO2 => HCO3-. HCO3- + H+ <=> CO2 + H2O (R10092, EC 4.2.1.1). Catalysed by carbonic anhydrase: icfA (SYNPCCN_1590), icfA (SYNPCCN_2305).
* HCO3- + Cyanate => Carbamate. Cyanate + H+ + HCO3- <=> CO2 + Carbamate (R03546, EC 4.2.1.104). Catalysed by cyanate lyase: cynS (SYNPCCN_2484).
* Nitrile => Ammonia. Nitrile + 2 H2O <=> Carboxylate + Ammonia (R00540, EC 3.5.5.1). Catalysed by nitrilase: merR (SYNPCCN_2752).

## Other genes on the map
* nrtA (SYNPCCN_0917): nitrate transport 45kD protein [K15576]
* nrtB (SYNPCCN_0916): nitrate transport protein subunit NrtB [K15577]
* nrtC (SYNPCCN_0915): nitrate transport protein subunit NrtC [K15578; EC 7.3.2.4]
* nrtD (SYNPCCN_0914): nitrate transport protein subunit NrtD [K15579]

## Modules complete in this genome
* Assimilatory nitrate reduction, nitrate => ammonia (M00531)
